O-Antigen Building Blocks Biosynthesis (SMP0485599)

Organism: Escherichia coli O157:H7 str. TW14359
Category: Metabolite Pathway / Metabolic
Propagated by homology from SMP0002101

Description
Lipopolysaccharide (LPS) is a major component of outer membrane which is consisted of lipid A-core (oligosaccharide) on both inner and outer region and O-antigen (known as distal repeating unit with four sugars: N-acetylglucosamine, glucose, rhamnose and galactose). O-antigen is part of three domains of LPS, which is attached to lipid A-core; however, O-antigen and lipid A-core are synthesized separately. In this pathway, synthesis of three of O-antigen sugars is demonstrated. UDP-α-D-galactose is converted to UDP-D-Galacto-1,4-furanose by facilitation of UDP-galactopyranose mutase. dTTP glucose-1-phosphate is derivatized to dTDP-rhamnose. Fructose-6-phosphate gains an amino group, incorporates an acetate moiety and then acquires a nucleoside diphosphate resulting in UDP-N-acetyl-D-glucosamine.

References
PMID 8576037, PMID 11448178, PMID 11573090, PMID 7517391, PMID 9097040, PMID 9278503, PMID 7517390, PMID 6395859, PMID 18334534, PMID 7686882, PMID 8244950, PMID 16738553, PMID 8407787, PMID 8083170